Edwardsiella_ictaluri_Metacyc (JunGeng/Microbiota-D3): type I lipoteichoic acid biosynthesis (S. aureus)
Organism: Edwardsiella ictaluri
5 reactions and 8 genes.

reaction | equation | compartment | EC | gene rule | PMID
GLUC1PURIDYLTRANS-RXN: UTP-glucose-1-phosphate uridylyltransferase;UTP--glucose-1-phosphate uridylyltransferase;UDP-glucose pyrophosphorylase;UTPmdashglucose-1-phosphate uridylyltransferase;UTP:glucose-1-phosphate uridylyltransferase;UDP-galactose/glucose pyrophosphorylase;UDP-D-glucose pyrophosphorylase | alpha-D-glucopyranose 1-phosphate + H+ + UTP <=> UDP-alpha-D-glucose + diphosphate | system | 2.7.7.64, 2.7.7.9 | DB741_RS06005 or galU | 16829585
DIACYLGLYKIN-RXN: diacylglycerol kinase | ATP + 1,2-Diacyl-sn-glycerol => ADP + 1-acyl-2-hexadecenoyl-sn-glycero-3-phosphate + H+ | system | 2.7.1.107 | DB741_RS01020 | -
CDPDIGLYSYN-RXN: phosphatidate cytidylyltransferase;CTP:phosphatidate cytidyltransferase;CDP-diacylglycerol synthase | CTP + 1-acyl-2-hexadecenoyl-sn-glycero-3-phosphate + H+ => CDP-DAG + diphosphate | system | 2.7.7.41 | cdsA | -
PHOSPHAGLYPSYN-RXN: CDP-diacylglycerol glycerol-3-phosphate 3-phosphatidyltransferase;phosphatidylglycerophosphate synthase;CDP-diacylglycerol--glycerol-3-phosphate 3-phosphatidyltransferase;phosphatidylglycerolphosphate synthase | CDP-DAG + sn-glycerol 3-phosphate => CMP + 1-(3-sn-phosphatidyl)-sn-glycerol 3-phosphate + H+ | system | 2.7.8.5 | pgsA | -
PGPPHOSPHA-RXN: phosphatidylglycerophosphatase;phosphatidylglycerolphosphate phosphatase | 1-(3-sn-phosphatidyl)-sn-glycerol 3-phosphate + H2O => L-1-PHOSPHATIDYL-GLYCEROL + phosphate | system | 3.1.3.27 | WP_015870285.1 or DB741_RS10805 or pgpA | -

Genes: DB741_RS06005, galU, DB741_RS01020, cdsA, pgsA, WP_015870285.1, DB741_RS10805, pgpA